Cardiolipin Biosynthesis CL(i-13:0/i-12:0/i-16:0/i-14:0) (SMP0057072, PW057993)

Organism: Homo sapiens
Category: Disease

Reactions
1. NADH + Dihydroxyacetone phosphate + Hydrogen Ion => NAD + Glycerol 3-phosphate; enzyme: Glycerol-3-phosphate dehydrogenase [NAD(+)], cytoplasmic (GPD1)
2. Isotridecanoyl-CoA + Glycerol 3-phosphate => Coenzyme A + LPA(i-13:0/0:0); enzyme: Glycerol-3-phosphate acyltransferase 1, mitochondrial (GPAM)
3. LPA(i-13:0/0:0) + Isododecanoyl-CoA => Coenzyme A + PA(i-13:0/i-12:0); enzyme: 1-acyl-sn-glycerol-3-phosphate acyltransferase epsilon (AGPAT5)
4. Cytidine triphosphate + PA(i-13:0/i-12:0) => CDP-DG(i-13:0/i-12:0) + Pyrophosphate; enzyme: Phosphatidate cytidylyltransferase 2 (CDS2); EC 2.7.7.41
5. CDP-DG(i-13:0/i-12:0) + Glycerol 3-phosphate => Cytidine monophosphate + PGP(i-13:0/i-12:0); enzyme: CDP-diacylglycerol--glycerol-3-phosphate 3-phosphatidyltransferase, mitochondrial (PGS1); EC 2.7.8.5
6. Water + PGP(i-13:0/i-12:0) => PG(i-13:0/i-12:0) + Phosphate; enzyme: Phosphatidylglycerophosphatase and protein-tyrosine phosphatase 1 (PTPMT1)
7. CDP-DG(i-16:0/i-14:0) + PG(i-13:0/i-12:0) => CL(i-13:0/i-12:0/i-16:0/i-14:0) + Cytidine monophosphate; enzyme: Cardiolipin synthase (CRLS1)

Linked pathways
Glycolysis via Dihydroxyacetone phosphate

Proteins
Phosphatidate cytidylyltransferase 2 (CDS2, O95674); Cardiolipin synthase (CRLS1, Q9UJA2); CDP-diacylglycerol--glycerol-3-phosphate 3-phosphatidyltransferase, mitochondrial (PGS1, Q32NB8); Glycerol-3-phosphate acyltransferase 1, mitochondrial (GPAM, Q9HCL2); Glycerol-3-phosphate dehydrogenase [NAD(+)], cytoplasmic (GPD1, P21695); Phosphatidylglycerophosphatase and protein-tyrosine phosphatase 1 (PTPMT1, Q8WUK0); 1-acyl-sn-glycerol-3-phosphate acyltransferase epsilon (AGPAT5, Q9NUQ2)

Metabolites
CDP-DG(i-13:0/i-12:0); CDP-DG(i-16:0/i-14:0); CL(i-13:0/i-12:0/i-16:0/i-14:0); Coenzyme A; Cytidine monophosphate; Cytidine triphosphate; Dihydroxyacetone phosphate; Glycerol 3-phosphate; Hydrogen Ion; Isododecanoyl-CoA; Isotridecanoyl-CoA; LPA(i-13:0/0:0); NAD; NADH; PA(i-13:0/i-12:0); PG(i-13:0/i-12:0); PGP(i-13:0/i-12:0); Phosphate; Pyrophosphate; Water

Summary
Cardiolipin (CL) is an important component of the inner mitochondrial membrane where it constitutes about 20% of the total lipid composition. It is essential for the optimal function of numerous enzymes that are involved in mitochondrial energy metabolism. (Wikipedia) Cardiolipin biosynthesis occurs mainly in the mitochondria, but there also exists an alternative synthesis route for CDP-diacylglycerol that takes place in the endoplasmic reticulum. This second route may supplement this pathway. All membrane-localized enzymes are coloured dark green in the image. First, dihydroxyacetone phosphate (or glycerone phosphate) from glycolysis is used by the cytosolic enzyme glycerol-3-phosphate dehydrogenase [NAD(+)] to synthesize sn-glycerol 3-phosphate. Second, the mitochondrial outer membrane enzyme glycerol-3-phosphate acyltransferase esterifies an acyl-group to the sn-1 position of sn-glycerol 3-phosphate to form 1-acyl-sn-glycerol 3-phosphate (lysophosphatidic acid or LPA). Third, the enzyme 1-acyl-sn-glycerol-3-phosphate acyltransferase converts LPA into phosphatidic acid (PA or 1,2-diacyl-sn-glycerol 3-phosphate) by esterifying an acyl-group to the sn-2 position of the glycerol backbone. PA is then transferred to the inner mitochondrial membrane to continue cardiolipin synthesis. Fourth, magnesium-dependent phosphatidate cytidylyltransferase catalyzes the conversion of PA into CDP-diacylglycerol. Fifth, CDP-diacylglycerol--glycerol-3-phosphate 3-phosphatidyltransferase synthesizes phosphatidylglycerophosphate (PGP). Sixth, phosphatidylglycerophosphatase and protein-tyrosine phosphatase dephosphorylates PGP to form phosphatidylglycerol (PG). Last, cardiolipin synthase catalyzes the synthesis of cardiolipin by transferring a phosphatidyl group from a second CDP-diacylglycerol to PG. It requires a divalent metal cation cofactor. Newly synthesized cardiolipins undergo remodeling, a process carried out by the enzyme tafazzin. A mutated tafazzin gene disrupts this post-synthetic remodeling and causes Barth syndrome (BTHS), an X-linked human disease (PMID: 16973164). BTHS patients seem to lack acyl specificity and consequently, many potential cardiolipin species can exist (PMID: 16226238).

References
PMID 16678169, PMID 21173190, PMID 22409430, PMID 18238778, PMID 16460752, PMID 24549054, PMID 7772607, PMID 14702039, PMID 17974005